AGORA2 Klebsiella pneumoniae UHKPC57: Fluorobenzoate degradation
Organism: Klebsiella pneumoniae UHKPC57
5 reactions and 3 genes.
Reactions are grouped by the subsystem they have in other AGORA2 strains.

- 3-Fluorocyclohexadiene-cis,cis-1,2-diol-1-carboxylate + NAD+ -> 3-Fluorocatechol + CO2 + NADH in the cytoplasm. 3-fluorocyclohexadiene-cis,cis-1,2-diol-1-carboxylate:NAD+oxidoreductase (decarboxylating), encoded by WP_002893888.1.
- 3-Fluorocatechol + O2 <-> 2-Fluoro-cis,cis-muconate + 2 H+ in the cytoplasm. 3-fluorocatechol:oxygen 1,2-oxidoreductase, encoded by WP_004175986.1 or HK60_RS02960.
- 4-Fluorocyclohexadiene-cis,cis-1,2-diol-1-carboxylate + NAD+ <-> 4-Fluorocatechol + CO2 + NADH in the cytoplasm. 4-fluorocyclohexadiene-cis,cis-1,2-diol-1-carboxylate:NAD+oxidoreductase (decarboxylating), encoded by WP_002893888.1.
- 4-Fluorocatechol + O2 <-> 3-Fluoro-cis,cis-muconate + 2 H+ in the cytoplasm. 4-fluorocatechol:oxygen 1,2-oxidoreductase, encoded by WP_004175986.1 or HK60_RS02960.
- 5-Fluorocyclohexadiene-cis,cis-1,2-diol-1-carboxylate + NAD+ <-> 4-Fluorocatechol + CO2 + NADH in the cytoplasm. 5-Fluorocyclohexadiene-cis,cis-1,2-diol-1-carboxylate:NAD+oxidoreductase (decarboxylating), encoded by WP_002893888.1.

Genes: WP_002893888.1, WP_004175986.1, HK60_RS02960